Monobactam biosynthesis - Achromobacter sp. E1
KEGG pathway achm00261
Organism: Achromobacter sp. E1 (Prokaryotes > Bacteria > Betaproteobacteria > Achromobacter)
Genes are placed on KEGG's reference pathway by orthology. The organism may not use every step.
Only part of this genome's gene assignments is listed here.
Class: Metabolism > Biosynthesis of other secondary metabolites

Reactions:
- Sulfate => Adenylyl sulfate. ATP + Sulfate <=> Diphosphate + Adenylyl sulfate (R00529, EC 2.7.7.4). Catalysed by sulfate adenylyltransferase subunit 2: cysD (V6V88_07215).
- Pyruvate + L-Aspartate 4-semialdehyde => (2S,4S)-4-Hydroxy-2,3,4,5-tetrahydrodipicolinate. L-Aspartate 4-semialdehyde + Pyruvate <=> (2S,4S)-4-Hydroxy-2,3,4,5-tetrahydrodipicolinate + H2O (R10147, EC 4.3.3.7). Catalysed by 4-hydroxy-tetrahydrodipicolinate synthase: V6V88_06230.
- (2S,4S)-4-Hydroxy-2,3,4,5-tetrahydrodipicolinate => 2,3,4,5-Tetrahydrodipicolinate. 2,3,4,5-Tetrahydrodipicolinate + NAD+ + H2O <=> (2S,4S)-4-Hydroxy-2,3,4,5-tetrahydrodipicolinate + NADH + H+ (R04198, EC 1.17.1.8). Catalysed by 4-hydroxy-tetrahydrodipicolinate reductase: dapB (V6V88_04965).
- (2S,4S)-4-Hydroxy-2,3,4,5-tetrahydrodipicolinate => 2,3,4,5-Tetrahydrodipicolinate. 2,3,4,5-Tetrahydrodipicolinate + NADP+ + H2O <=> (2S,4S)-4-Hydroxy-2,3,4,5-tetrahydrodipicolinate + NADPH + H+ (R04199, EC 1.17.1.8). Catalysed by 4-hydroxy-tetrahydrodipicolinate reductase: dapB.

Other genes on the map:
- asd (V6V88_09075): aspartate-semialdehyde dehydrogenase [K00133; EC 1.2.1.11]
